Transport [c, ce] in Saccharomyces cerevisiae S288C
Subsystem of Model Exported from COBRA Toolbox (hongzhonglu/yeast_GEM_multi_omics_analysis), a genome-scale metabolic model of Saccharomyces cerevisiae S288C. It holds 34 reactions and 10 genes.

reaction | equation | compartment | EC | gene rule | PMID
ergosterol transport | ergosterol (s_0665) <-> ergosterol (s_0666) | cytoplasm | - | PDR11 [YIL013C] or AUS1 [YOR011W] | -
fecosterol transport | fecosterol (s_0699) <-> fecosterol (s_0700) | cytoplasm | - | PDR11 [YIL013C] or AUS1 [YOR011W] | -
(1->3)-beta-D-glucan transport | (1->3)-beta-D-glucan (s_0001) <-> (1->3)-beta-D-glucan (s_0002) | cytoplasm | - | - | -
choline transport | choline (s_0511) <-> choline (s_0512) | cytoplasm | - | HNM1 [YGL077C] or PNS1 [YOR161C] | -
zymosterol transport | zymosterol (s_1568) <-> zymosterol (s_1569) | cytoplasm | - | PDR11 [YIL013C] or AUS1 [YOR011W] | -
ATP transport, cytoplasm-cell envelope | ATP (s_0434) <-> ATP (s_2856) | cytoplasm | - | - | -
ADP transport, cytoplasm-cell envelope | ADP (s_0394) <-> ADP (s_3324) | cytoplasm | - | - | -
H+ transport, cytoplasm-cell envelope | H+ (s_0794) <-> H+ (s_0793) | cytoplasm | - | - | -
H2O transport, cytoplasm-cell envelope | H2O (s_0803) <-> H2O (s_3449) | cytoplasm | - | AQY2 [YLL052C] or YLL053C or AQY1 [YPR192W] | -
phosphate transport, cytoplasm-cell envelope | phosphate (s_1322) <-> phosphate (s_3536) | cytoplasm | - | PHO87 [YCR037C] or PHO90 [YJL198W] or PHO84 [YML123C] | -
palmitate transport, cell envelope-cytoplasm | palmitate (s_3463) <-> palmitate (s_1286) | cytoplasm | - | - | -
palmitoleate transport, cell envelope-cytoplasm | palmitoleate (s_3451) <-> palmitoleate (s_1293) | cytoplasm | - | - | -
stearate transport, cell envelope-cytoplasm | stearate (s_3464) <-> stearate (s_1449) | cytoplasm | - | - | -
oleate transport, cell envelope-cytoplasm | oleate (s_3459) <-> oleate (s_1260) | cytoplasm | - | - | -
icosanoyl-CoA transport, cell envelope-cytoplasm | icosanoyl-CoA (s_2861) <-> icosanoyl-CoA (s_2878) | cytoplasm | - | - | -
docosanoyl-CoA transport, cell envelope-cytoplasm | docosanoyl-CoA (s_2863) <-> docosanoyl-CoA (s_2880) | cytoplasm | - | - | -
tetracosanoyl-CoA transport, cell envelope-cytoplasm | tetracosanoyl-CoA (s_2865) <-> tetracosanoyl-CoA (s_1479) | cytoplasm | - | - | -
hexacosanoyl-CoA transport, cell envelope-cytoplasm | hexacosanoyl-CoA (s_2867) <-> hexacosanoyl-CoA (s_0816) | cytoplasm | - | - | -
1-phosphatidyl-1D-myo-inositol 4,5-bisphosphate (1-16:0, 2-16:1) transport, cell envelope-cytoplasm | 1-phosphatidyl-1D-myo-inositol 4,5-bisphosphate (1-16:0, 2-16:1) (s_3408) <-> 1-phosphatidyl-1D-myo-inositol 4,5-bisphosphate (1-16:0, 2-16:1) (s_3496) | cytoplasm | - | - | -
1-phosphatidyl-1D-myo-inositol 4,5-bisphosphate (1-16:1, 2-16:1) transport, cell envelope-cytoplasm | 1-phosphatidyl-1D-myo-inositol 4,5-bisphosphate (1-16:1, 2-16:1) (s_3409) <-> 1-phosphatidyl-1D-myo-inositol 4,5-bisphosphate (1-16:1, 2-16:1) (s_3499) | cytoplasm | - | - | -
1-phosphatidyl-1D-myo-inositol 4,5-bisphosphate (1-18:0, 2-16:1) transport, cell envelope-cytoplasm | 1-phosphatidyl-1D-myo-inositol 4,5-bisphosphate (1-18:0, 2-16:1) (s_3410) <-> 1-phosphatidyl-1D-myo-inositol 4,5-bisphosphate (1-18:0, 2-16:1) (s_3501) | cytoplasm | - | - | -
1-phosphatidyl-1D-myo-inositol 4,5-bisphosphate (1-18:1, 2-16:1) transport, cell envelope-cytoplasm | 1-phosphatidyl-1D-myo-inositol 4,5-bisphosphate (1-18:1, 2-16:1) (s_3411) <-> 1-phosphatidyl-1D-myo-inositol 4,5-bisphosphate (1-18:1, 2-16:1) (s_3503) | cytoplasm | - | - | -
1-phosphatidyl-1D-myo-inositol 4,5-bisphosphate (1-16:0, 2-18:1) transport, cell envelope-cytoplasm | 1-phosphatidyl-1D-myo-inositol 4,5-bisphosphate (1-16:0, 2-18:1) (s_3412) <-> 1-phosphatidyl-1D-myo-inositol 4,5-bisphosphate (1-16:0, 2-18:1) (s_3505) | cytoplasm | - | - | -
1-phosphatidyl-1D-myo-inositol 4,5-bisphosphate (1-16:1, 2-18:1) transport, cell envelope-cytoplasm | 1-phosphatidyl-1D-myo-inositol 4,5-bisphosphate (1-16:1, 2-18:1) (s_3413) <-> 1-phosphatidyl-1D-myo-inositol 4,5-bisphosphate (1-16:1, 2-18:1) (s_3507) | cytoplasm | - | - | -
1-phosphatidyl-1D-myo-inositol 4,5-bisphosphate (1-18:0, 2-18:1) transport, cell envelope-cytoplasm | 1-phosphatidyl-1D-myo-inositol 4,5-bisphosphate (1-18:0, 2-18:1) (s_3414) <-> 1-phosphatidyl-1D-myo-inositol 4,5-bisphosphate (1-18:0, 2-18:1) (s_3509) | cytoplasm | - | - | -
1-phosphatidyl-1D-myo-inositol 4,5-bisphosphate (1-18:1, 2-18:1) transport, cell envelope-cytoplasm | 1-phosphatidyl-1D-myo-inositol 4,5-bisphosphate (1-18:1, 2-18:1) (s_3415) <-> 1-phosphatidyl-1D-myo-inositol 4,5-bisphosphate (1-18:1, 2-18:1) (s_3511) | cytoplasm | - | - | -
1-phosphatidyl-1D-myo-inositol 4-phosphate (1-16:0, 2-16:1) transport, cell envelope-cytoplasm | 1-phosphatidyl-1D-myo-inositol 4-phosphate (1-16:0, 2-16:1) (s_3325) <-> 1-phosphatidyl-1D-myo-inositol 4-phosphate (1-16:0, 2-16:1) (s_3576) | cytoplasm | - | - | -
1-phosphatidyl-1D-myo-inositol 4-phosphate (1-16:1, 2-16:1) transport, cell envelope-cytoplasm | 1-phosphatidyl-1D-myo-inositol 4-phosphate (1-16:1, 2-16:1) (s_3327) <-> 1-phosphatidyl-1D-myo-inositol 4-phosphate (1-16:1, 2-16:1) (s_3577) | cytoplasm | - | - | -
1-phosphatidyl-1D-myo-inositol 4-phosphate (1-18:0, 2-16:1) transport, cell envelope-cytoplasm | 1-phosphatidyl-1D-myo-inositol 4-phosphate (1-18:0, 2-16:1) (s_3329) <-> 1-phosphatidyl-1D-myo-inositol 4-phosphate (1-18:0, 2-16:1) (s_3578) | cytoplasm | - | - | -
1-phosphatidyl-1D-myo-inositol 4-phosphate (1-18:1, 2-16:1) transport, cell envelope-cytoplasm | 1-phosphatidyl-1D-myo-inositol 4-phosphate (1-18:1, 2-16:1) (s_3331) <-> 1-phosphatidyl-1D-myo-inositol 4-phosphate (1-18:1, 2-16:1) (s_3579) | cytoplasm | - | - | -
1-phosphatidyl-1D-myo-inositol 4-phosphate (1-16:0, 2-18:1) transport, cell envelope-cytoplasm | 1-phosphatidyl-1D-myo-inositol 4-phosphate (1-16:0, 2-18:1) (s_3333) <-> 1-phosphatidyl-1D-myo-inositol 4-phosphate (1-16:0, 2-18:1) (s_3580) | cytoplasm | - | - | -
1-phosphatidyl-1D-myo-inositol 4-phosphate (1-16:1, 2-18:1) transport, cell envelope-cytoplasm | 1-phosphatidyl-1D-myo-inositol 4-phosphate (1-16:1, 2-18:1) (s_3335) <-> 1-phosphatidyl-1D-myo-inositol 4-phosphate (1-16:1, 2-18:1) (s_3581) | cytoplasm | - | - | -
1-phosphatidyl-1D-myo-inositol 4-phosphate (1-18:0, 2-18:1) transport, cell envelope-cytoplasm | 1-phosphatidyl-1D-myo-inositol 4-phosphate (1-18:0, 2-18:1) (s_3337) <-> 1-phosphatidyl-1D-myo-inositol 4-phosphate (1-18:0, 2-18:1) (s_3582) | cytoplasm | - | - | -
1-phosphatidyl-1D-myo-inositol 4-phosphate (1-18:1, 2-18:1) transport, cell envelope-cytoplasm | 1-phosphatidyl-1D-myo-inositol 4-phosphate (1-18:1, 2-18:1) (s_3339) <-> 1-phosphatidyl-1D-myo-inositol 4-phosphate (1-18:1, 2-18:1) (s_3583) | cytoplasm | - | - | -